Valine, leucine and isoleucine biosynthesis - Francisella tularensis subsp. novicida F6168
KEGG pathway ftd00290
Organism: Francisella tularensis subsp. novicida F6168 (Prokaryotes > Bacteria > other Gammaproteobacteria > Francisella)
Genes are placed on KEGG's reference pathway by orthology. The organism may not use every step.
Class: Metabolism > Amino acid metabolism

Valine/isoleucine biosynthesis, pyruvate => valine / 2-oxobutanoate => isoleucine (module M00019, complete in this genome):
(1) Pyruvate => (S)-2-Acetolactate. (S)-2-Acetolactate + CO2 <=> 2 Pyruvate (R00226, EC 2.2.1.6). Catalysed by acetolactate synthase I/II/III large subunit: ilvB (AS84_1480); acetolactate synthase I/III small subunit: AS84_1481.
(2) (S)-2-Acetolactate <=> 3-Hydroxy-3-methyl-2-oxobutanoic acid (R05071, EC 1.1.1.86). Catalysed by ketol-acid reductoisomerase: ilvC (AS84_1482).
(3) 3-Hydroxy-3-methyl-2-oxobutanoic acid <=> (R)-2,3-Dihydroxy-3-methylbutanoate. (R)-2,3-Dihydroxy-3-methylbutanoate + NADP+ <=> 3-Hydroxy-3-methyl-2-oxobutanoic acid + NADPH + H+ (R04440, EC 1.1.1.86). Catalysed by ketol-acid reductoisomerase: ilvC.
- Alternative to steps 2-3: (S)-2-Acetolactate => (R)-2,3-Dihydroxy-3-methylbutanoate. (R)-2,3-Dihydroxy-3-methylbutanoate + NADP+ <=> (S)-2-Acetolactate + NADPH + H+ (R04439, EC 1.1.1.86). Catalysed by ketol-acid reductoisomerase: ilvC.
(4) (R)-2,3-Dihydroxy-3-methylbutanoate => 3-Methyl-2-oxobutanoic acid. (R)-2,3-Dihydroxy-3-methylbutanoate <=> 3-Methyl-2-oxobutanoic acid + H2O (R04441, EC 4.2.1.9). Catalysed by dihydroxy-acid dehydratase: ilvD (AS84_1479).
(5) 3-Methyl-2-oxobutanoic acid => L-Valine. L-Valine + 2-Oxoglutarate <=> 3-Methyl-2-oxobutanoic acid + L-Glutamate (R01214, EC 2.6.1.42). Catalysed by branched-chain amino acid aminotransferase: ilvE (AS84_652).
(6) New starting compound: 2-Oxobutanoate => (S)-2-Aceto-2-hydroxybutanoate. Pyruvate + 2-Oxobutanoate <=> (S)-2-Aceto-2-hydroxybutanoate + CO2 (R08648, EC 2.2.1.6). Catalysed by acetolactate synthase I/II/III large subunit: ilvB; acetolactate synthase I/III small subunit: AS84_1481.
(7) (S)-2-Aceto-2-hydroxybutanoate <=> (R)-3-Hydroxy-3-methyl-2-oxopentanoate (R05069, EC 1.1.1.86). Catalysed by ketol-acid reductoisomerase: ilvC.
(8) (R)-3-Hydroxy-3-methyl-2-oxopentanoate <=> (R)-2,3-Dihydroxy-3-methylpentanoate. (R)-2,3-Dihydroxy-3-methylpentanoate + NADP+ <=> (R)-3-Hydroxy-3-methyl-2-oxopentanoate + NADPH + H+ (R05068, EC 1.1.1.86). Catalysed by ketol-acid reductoisomerase: ilvC.
(9) (R)-2,3-Dihydroxy-3-methylpentanoate => (S)-3-Methyl-2-oxopentanoic acid. (R)-2,3-Dihydroxy-3-methylpentanoate <=> (S)-3-Methyl-2-oxopentanoic acid + H2O (R05070, EC 4.2.1.9). Catalysed by dihydroxy-acid dehydratase: ilvD.
(10) (S)-3-Methyl-2-oxopentanoic acid => L-Isoleucine. L-Isoleucine + 2-Oxoglutarate <=> (S)-3-Methyl-2-oxopentanoic acid + L-Glutamate (R02199, EC 2.6.1.42). Catalysed by branched-chain amino acid aminotransferase: ilvE.

Leucine biosynthesis, 2-oxoisovalerate => 2-oxoisocaproate (module M00432, complete in this genome):
(1) 3-Methyl-2-oxobutanoic acid + Acetyl-CoA => alpha-Isopropylmalate. alpha-Isopropylmalate + CoA <=> Acetyl-CoA + 3-Methyl-2-oxobutanoic acid + H2O (R01213, EC 2.3.3.13). Catalysed by 2-isopropylmalate synthase: AS84_653.
(2) alpha-Isopropylmalate <=> (2R,3S)-3-Isopropylmalate. alpha-Isopropylmalate <=> 2-Isopropylmaleate + H2O (R03968, EC 4.2.1.33). Catalysed by 3-isopropylmalate/(R)-2-methylmalate dehydratase large subunit: leuC (AS84_654); 3-isopropylmalate/(R)-2-methylmalate dehydratase small subunit: leuD (AS84_655). Then: (2R,3S)-3-Isopropylmalate <=> 2-Isopropylmaleate + H2O (R04001, EC 4.2.1.33). Catalysed by 3-isopropylmalate/(R)-2-methylmalate dehydratase large subunit: leuC; 3-isopropylmalate/(R)-2-methylmalate dehydratase small subunit: leuD.
(3) (2R,3S)-3-Isopropylmalate => 4-Methyl-2-oxopentanoate. (2R,3S)-3-Isopropylmalate + NAD+ <=> (2S)-2-Isopropyl-3-oxosuccinate + NADH + H+ (R04426, EC 1.1.1.85). Catalysed by 3-isopropylmalate dehydrogenase: leuB (AS84_656). Then: 4-Methyl-2-oxopentanoate + CO2 <=> (2S)-2-Isopropyl-3-oxosuccinate (R01652). Non-enzymatic.

Isoleucine biosynthesis, pyruvate => 2-oxobutanoate (module M00535, partly present):
(1) Pyruvate => (R)-2-Methylmalate. Reaction R07399. No gene is listed for this step.
(2) (R)-2-Methylmalate => 2-Methylmaleate. (R)-2-Methylmalate <=> 2-Methylmaleate + H2O (R03896, EC 4.2.1.35). Catalysed by 3-isopropylmalate/(R)-2-methylmalate dehydratase large subunit: leuC; 3-isopropylmalate/(R)-2-methylmalate dehydratase small subunit: leuD.
(3) 2-Methylmaleate => D-erythro-3-Methylmalate. 2-Methylmaleate + H2O <=> D-erythro-3-Methylmalate (R03898, EC 4.2.1.35). Catalysed by 3-isopropylmalate/(R)-2-methylmalate dehydratase large subunit: leuC; 3-isopropylmalate/(R)-2-methylmalate dehydratase small subunit: leuD.
(4) D-erythro-3-Methylmalate => 2-Oxobutanoate. 2-Oxobutanoate + CO2 + NADH + H+ <=> D-erythro-3-Methylmalate + NAD+ (R00994, EC 1.1.1.85). Catalysed by 3-isopropylmalate dehydrogenase: leuB.

Further reactions:
- L-Leucine <=> 4-Methyl-2-oxopentanoate. L-Leucine + 2-Oxoglutarate <=> 4-Methyl-2-oxopentanoate + L-Glutamate (R01090, EC 2.6.1.42). Catalysed by branched-chain amino acid aminotransferase: ilvE.

Modules complete in this genome:
- Valine/isoleucine biosynthesis, pyruvate => valine / 2-oxobutanoate => isoleucine (M00019)
- Leucine biosynthesis, 2-oxoisovalerate => 2-oxoisocaproate (M00432)
